De Novo Triacylglycerol Biosynthesis TG(10:0/20:0/i-17:0) (SMP0031864, PW032763)

Organism: Homo sapiens
Category: Metabolite Pathway / Metabolic

Summary:
A triglyceride (TG, triacylglycerol, TAG, or triacylglyceride) is an ester derived from glycerol and three fatty acids. Triglycerides are the main constituents of body fat in humans and other animals, as well as vegetable fat. They are also present in the blood to enable the bidirectional transference of adipose fat and blood glucose from the liver, and are a major component of human skin oils. (Wikipedia) De novo biosynthesis of triglycerides is also known as the phosphatidic acid pathway, and it is mainly associated with the liver and adipose tissue. All membrane-localized enzymes are coloured dark green in the image. First, dihydroxyacetone phosphate (or glycerone phosphate) from glycolysis is used by the cytosolic enzyme glycerol-3-phosphate dehydrogenase [NAD(+)] to synthesize sn-glycerol 3-phosphate. Second, the mitochondrial outer membrane enzyme glycerol-3-phosphate acyltransferase esterifies an acyl-group to the sn-1 position of sn-glycerol 3-phosphate to form 1-acyl-sn-glycerol 3-phosphate (lysophosphatidic acid or LPA). The next three steps are localized to the endoplasmic reticulum membrane. The enzyme 1-acyl-sn-glycerol-3-phosphate acyltransferase converts LPA into phosphatidic acid (1,2-diacyl-sn-glycerol 3-phosphate) by esterifying an acyl-group to the sn-2 position of the glycerol backbone. Next, magnesium-dependent phosphatidate phosphatase catalyzes the conversion of phosphatidic acid into diacylglycerol. Last, the enzyme diacylglycerol O-acyltransferase synthesizes triacylglycerol from diacylglycerol and a fatty acyl-CoA.

Steps:
1. NADH + Dihydroxyacetone phosphate + Hydrogen Ion => NAD + Glycerol 3-phosphate; enzyme: Glycerol-3-phosphate dehydrogenase [NAD(+)], cytoplasmic (GPD1)
2. Decanoyl-CoA + Glycerol 3-phosphate => Coenzyme A + LPA(10:0/0:0); enzyme: Glycerol-3-phosphate acyltransferase 1, mitochondrial (GPAM)
3. Eicosanoyl-CoA + LPA(10:0/0:0) => Coenzyme A + PA(10:0/20:0); enzyme: 1-acyl-sn-glycerol-3-phosphate acyltransferase alpha (AGPAT1)
4. Water + PA(10:0/20:0) => DG(10:0/20:0/0:0) + Phosphate; enzyme: Phosphatidate phosphatase LPIN1 (LPIN1)
5. DG(10:0/20:0/0:0) + Isoheptadecanoyl-CoA => Coenzyme A + TG(10:0/20:0/i-17:0); enzyme: Diacylglycerol O-acyltransferase 1 (DGAT1)

Linked pathways:
Glycolysis via Dihydroxyacetone phosphate

Proteins:
Glycerol-3-phosphate acyltransferase 1, mitochondrial (GPAM, Q9HCL2); Glycerol-3-phosphate dehydrogenase [NAD(+)], cytoplasmic (GPD1, P21695); 1-acyl-sn-glycerol-3-phosphate acyltransferase alpha (AGPAT1, Q99943); Diacylglycerol O-acyltransferase 1 (DGAT1, O75907); Phosphatidate phosphatase LPIN1 (LPIN1, Q14693)

Metabolites:
Coenzyme A; DG(10:0/20:0/0:0); Decanoyl-CoA; Dihydroxyacetone phosphate; Eicosanoyl-CoA; Glycerol 3-phosphate; Hydrogen Ion; Isoheptadecanoyl-CoA; LPA(10:0/0:0); NAD; NADH; PA(10:0/20:0); Phosphate; TG(10:0/20:0/i-17:0); Water

References:
PMID 18238778, PMID 21873652, PMID 16214399, PMID 8944226, PMID 24549054, PMID 7772607, PMID 14702039, PMID 17974005